C_comes_ATCC27758 (cumbof/muODE): TYR-DEG-4HPAC
Organism: an organism or community that the file does not name
18 reactions and 2 genes.

1. Tryptamine:oxygen oxidoreductase(deaminating)(flavin-containing) (rxn01564_c0), EC 1.4.3.4
   H2O + O2 + Tryptamine => NH3 + H2O2 + Indoleacetaldehyde  (cytosol)
   Genes: NZ_DS499549_1_75 or NZ_DS499551_1_227

2. Tyramine:oxygen oxidoreductase(deaminating)(flavin-containing) (rxn01715_c0), EC 1.4.3.4
   H2O + O2 + Tyramine => NH3 + H2O2 + 4-Hydroxyphenylacetaldehyde  (cytosol)
   Genes: NZ_DS499549_1_75 or NZ_DS499551_1_227

3. Aminoacetone:oxygen oxidoreductase(deaminating)(flavin-containing) (rxn01833_c0), EC 1.4.3.4
   H2O + O2 + Aminoacetone => NH3 + H2O2 + 2-Oxopropanal  (cytosol)
   Genes: NZ_DS499549_1_75 or NZ_DS499551_1_227

4. 4-[(1R)-2-Amino-1-hydroxyethyl]-1,2-benzenediol:oxygen oxidoreductase(deaminating)(flavin-containing) (rxn01836_c0), EC 1.4.3.4
   H2O + O2 + Arterenol => NH3 + H2O2 + 3,4-Dihydroxymandelaldehyde  (cytosol)
   Genes: NZ_DS499549_1_75 or NZ_DS499551_1_227

5. Phenethylamine:oxygen oxidoreductase (deaminating) (rxn01903_c0), EC 1.4.3.4
   H2O + O2 + Phenethylamine => NH3 + H2O2 + alpha-Tolualdehyde  (cytosol)
   Genes: NZ_DS499549_1_75 or NZ_DS499551_1_227

6. 5-Hydroxytryptamine:oxygen oxidoreductase(deaminating)(flavin-containing) (rxn02081_c0), EC 1.4.3.4
   H2O + O2 + Serotonin => NH3 + H2O2 + 5-Hydroxyindoleacetaldehyde  (cytosol)
   Genes: NZ_DS499549_1_75 or NZ_DS499551_1_227

7. 4-[(1R)-1-Hydroxy-2-(methylamino)ethyl]-1,2-benzenediol:oxygen oxidoreductase(deaminating)(flavin-containing) (rxn02087_c0), EC 1.4.3.4
   H2O + O2 + L-Adrenaline => H2O2 + 3,4-Dihydroxymandelaldehyde + Methanamine  (cytosol)
   Genes: NZ_DS499549_1_75 or NZ_DS499551_1_227

8. N-Acetylputrescine:oxygen oxidoreductase(deaminating)(flavin-containing) (rxn02826_c0), EC 1.4.3.4
   H2O + O2 + N-Acetylputrescine => NH3 + H2O2 + N4-Acetylaminobutanal  (cytosol)
   Genes: NZ_DS499549_1_75 or NZ_DS499551_1_227

9. 4-(2-Aminoethyl)-1,2-benzenediol:oxygen oxidoreductase(deaminating)(flavin-containing) (rxn02993_c0), EC 1.4.3.4
   H2O + O2 + Dopamine => NH3 + H2O2 + Protocatechuatealdehyde  (cytosol)
   Genes: NZ_DS499549_1_75 or NZ_DS499551_1_227

10. N-Methylhistamine:oxygen oxidoreductase (deaminating) (copper-containing) (rxn03195_c0), EC 1.4.3.4
   H2O + O2 + 3-Methylhistamine => NH3 + H2O2 + Methylimidazoleacetaldehyde  (cytosol)
   Genes: NZ_DS499549_1_75 or NZ_DS499551_1_227

11. 3-Methoxytyramine:oxygen oxidoreductase (deaminating) (copper-containing) (rxn03342_c0), EC 1.4.3.4
   H2O + O2 + 3-Methoxytyramine => NH3 + H2O2 + 3-Methoxy-4-hydroxyphenylacetaldehyde  (cytosol)
   Genes: NZ_DS499549_1_75 or NZ_DS499551_1_227

12. L-Normetanephrine:oxygen oxidoreductase (deaminating) (copper-containing) (rxn03345_c0), EC 1.4.3.4
   H2O + O2 + L-Normetanephrine => NH3 + H2O2 + 3-Methoxy-4-hydroxyphenylglycolaldehyde  (cytosol)
   Genes: NZ_DS499549_1_75 or NZ_DS499551_1_227

13. L-Metanephrine:oxygen oxidoreductase (deaminating) (flavin-containing) (rxn03346_c0), EC 1.4.3.4
   H2O + O2 + L-Metanephrine => H2O2 + Methanamine + 3-Methoxy-4-hydroxyphenylglycolaldehyde  (cytosol)
   Genes: NZ_DS499549_1_75 or NZ_DS499551_1_227

14. 3-Hydroxykynurenamine:oxygen oxidoreductase(deaminating)(flavin-containing) (rxn03358_c0), EC 1.4.3.4
   O2 + 3-Hydroxykynurenamine => NH3 + H2O2 + Quinoline-4,8-diol  (cytosol)
   Genes: NZ_DS499549_1_75 or NZ_DS499551_1_227

15. 5-Hydroxykynurenamine:oxygen oxidoreductase(deaminating)(flavin-containing) (rxn03359_c0), EC 1.4.3.4
   O2 + 5-Hydroxykynurenamine => NH3 + H2O2 + Quinoline-4,6-diol  (cytosol)
   Genes: NZ_DS499549_1_75 or NZ_DS499551_1_227

16. didemethylcitalopram:oxygen oxidoreductase(deaminating)(flavin-containing) (rxn11875_c0), EC 1.4.3.4
   H2O + O2 + Didemethylcitalopram => NH3 + H2O2 + Citalopram aldehyde  (cytosol)
   Genes: NZ_DS499549_1_75 or NZ_DS499551_1_227

17. Citalopram:oxygen oxidoreductase(deaminating)(flavin-containing) (rxn12038_c0), EC 1.4.3.4
   H2O + O2 + Citalopram => H2O2 + Citalopram aldehyde + (CH3)2NH  (cytosol)
   Genes: NZ_DS499549_1_75 or NZ_DS499551_1_227

18. Demethylcitalopram:oxygen oxidoreductase(deaminating)(flavin-containing) (rxn12039_c0), EC 1.4.3.4
   H2O + O2 + Demethylcitalopram => H2O2 + Methanamine + Citalopram aldehyde  (cytosol)
   Genes: NZ_DS499549_1_75 or NZ_DS499551_1_227

Genes: NZ_DS499549_1_75, NZ_DS499551_1_227